Glycine and Serine Metabolism in an organism or community that the file does not name
Subsystem of A_shahii (behzadk/ParaGEM), a genome-scale metabolic model of an organism or community that the file does not name. It holds 8 reactions and 8 genes.
The model file names no subsystems; reactions are grouped by the subsystem or pathway that their identifiers have in BiGG, VMH, KEGG or MetaCyc, so a group may be only a fragment of its pathway.

1. D-serine dehydrogenase
   NADP+ + D-Serine <=> 2-Aminomalonate semialdehyde + H+ + NADPH  (cytosol)
   Genes: CBK64189_1

2. L-serine dehydrogenase, EC 1.1.1.276
   NADP+ + L-Serine <=> 2-Aminomalonate semialdehyde + H+ + NADPH  (cytosol)
   Genes: CBK64189_1

3. Phosphoglycerate dehydrogenase, EC 1.1.1.95
   3-Phospho-D-glycerate + NAD+ => 3-Phosphohydroxypyruvate + H+ + NADH  (cytosol)
   Genes: CBK63289_1

4. Phosphoserine transaminase, EC 2.6.1.52
   3-Phosphohydroxypyruvate + L-Glutamate => 2-Oxoglutarate + O-Phospho-L-serine  (cytosol)
   Genes: CBK63290_1

5. Phosphoserine phosphatase (L-serine), EC 3.1.3.3
   H2O + O-Phospho-L-serine => Phosphate + L-Serine  (cytosol)

6. Glycine hydroxymethyltransferase, reversible, EC 2.1.2.1
   L-Serine + 5,6,7,8-Tetrahydrofolate <=> Glycine + H2O + 5,10-Methylenetetrahydrofolate  (cytosol)
   Genes: CBK63142_1

7. Glycine C-acetyltransferase, EC 2.3.1.37
   Acetyl-CoA + Glycine <=> L-2-Amino-3-oxobutanoate + CoA  (cytosol)
   Genes: CBK63569_1 or CBK63960_1

8. L-serine deaminase, EC 4.3.1.19
   L-Serine => Ammonium + Pyruvate  (cytosol)
   Genes: CBK64588_1 or CBK64856_1

Genes: CBK64189_1, CBK63142_1, CBK63569_1, CBK63960_1, CBK63289_1, CBK63290_1, CBK64588_1, CBK64856_1